Generated by homology with MetaCyc database (JunGeng/Microbiota-D3): formaldehyde assimilation I (serine pathway)
Organism: Lactobacillus johnsonii ATCC 33200
5 reactions and 7 genes.

reaction | equation | compartment | EC | gene rule | PMID
GLYOHMETRANS-RXN: serine hydroxymethyltransferase;5,10-methylenetetrahydrofolate:glycine hydroxymethyltransferase | L-serine + H4PteGlun <-> glycine + (-)CH2H4folate + H2O | system | 2.1.2.1 | WP_004895940.1 | -
GKI-RXN: glycerate 2-kinase | ATP + (R)-glycerate -> 2-phospho-D-glycerate + ADP + H+ | system | 2.7.1.165 | WP_004894985.1 | -
RXN-15513: 2,3-bisphosphoglycerate-dependent phosphoglycerate mutase | 2-phospho-D-glycerate <-> 3-phospho-D-glycerate | system | 5.4.2.11 | H0I41_RS00915 [WP_004896047.1] or WP_034525268.1 | -
2PGADEHYDRAT-RXN: enolase;phosphoglycerate enolase;phosphopyruvate hydratase | 2-phospho-D-glycerate <-> phosphoenolpyruvate + H2O | system | 4.2.1.11 | WP_004893959.1 or WP_004895162.1 | -
PEPCARBOX-RXN: phosphoenolpyruvate carboxylase | hydrogencarbonate + phosphoenolpyruvate -> oxaloacetate + phosphate | system | 4.1.1.31 | WP_004895013.1 | -